Organism: Homo sapiens
Category: Metabolic

Description:
A triglyceride (TG, triacylglycerol, TAG, or triacylglyceride) is an ester derived from glycerol and three fatty acids. Triglycerides are the main constituents of body fat in humans and other animals, as well as vegetable fat. They are also present in the blood to enable the bidirectional transference of adipose fat and blood glucose from the liver, and are a major component of human skin oils. (Wikipedia) De novo biosynthesis of triglycerides is also known as the phosphatidic acid pathway, and it is mainly associated with the liver and adipose tissue. All membrane-localized enzymes are coloured dark green in the image. First, dihydroxyacetone phosphate (or glycerone phosphate) from glycolysis is used by the cytosolic enzyme glycerol-3-phosphate dehydrogenase [NAD(+)] to synthesize sn-glycerol 3-phosphate. Second, the mitochondrial outer membrane enzyme glycerol-3-phosphate acyltransferase esterifies an acyl-group to the sn-1 position of sn-glycerol 3-phosphate to form 1-acyl-sn-glycerol 3-phosphate (lysophosphatidic acid or LPA). The next three steps are localized to the endoplasmic reticulum membrane. The enzyme 1-acyl-sn-glycerol-3-phosphate acyltransferase converts LPA into phosphatidic acid (1,2-diacyl-sn-glycerol 3-phosphate) by esterifying an acyl-group to the sn-2 position of the glycerol backbone. Next, magnesium-dependent phosphatidate phosphatase catalyzes the conversion of phosphatidic acid into diacylglycerol. Last, the enzyme diacylglycerol O-acyltransferase synthesizes triacylglycerol from diacylglycerol and a fatty acyl-CoA.

Proteins:
Glycerol-3-phosphate acyltransferase 1, mitochondrial (GPAM, Q9HCL2); Glycerol-3-phosphate dehydrogenase [NAD(+)], cytoplasmic (GPD1, P21695); 1-acyl-sn-glycerol-3-phosphate acyltransferase alpha (AGPAT1, Q99943); Diacylglycerol O-acyltransferase 1 (DGAT1, O75907); Phosphatidate phosphatase LPIN1 (LPIN1, Q14693)

Metabolites:
Coenzyme A; DG(14:0/18:3(6Z,9Z,12Z)/0:0); Dihydroxyacetone phosphate; Glycerol 3-phosphate; Hydrogen Ion; LPA(14:0/0:0); NAD; NADH; Nervonoyl-CoA; PA(14:0/18:3(6Z,9Z,12Z)); Phosphate; TG(14:0/18:3(6Z,9Z,12Z)/24:1(15Z)); Tetradecanoyl-CoA; Water; gamma-Linolenoyl-CoA

Steps:
1. NADH + Dihydroxyacetone phosphate + Hydrogen Ion => NAD + Glycerol 3-phosphate; catalyst: Glycerol-3-phosphate dehydrogenase [NAD(+)], cytoplasmic (GPD1)
2. Tetradecanoyl-CoA + Glycerol 3-phosphate => Coenzyme A + LPA(14:0/0:0); catalyst: Glycerol-3-phosphate acyltransferase 1, mitochondrial (GPAM)
3. LPA(14:0/0:0) + gamma-Linolenoyl-CoA => Coenzyme A + PA(14:0/18:3(6Z,9Z,12Z)); catalyst: 1-acyl-sn-glycerol-3-phosphate acyltransferase alpha (AGPAT1)
4. Water + PA(14:0/18:3(6Z,9Z,12Z)) => DG(14:0/18:3(6Z,9Z,12Z)/0:0) + Phosphate; catalyst: Phosphatidate phosphatase LPIN1 (LPIN1)
5. DG(14:0/18:3(6Z,9Z,12Z)/0:0) + Nervonoyl-CoA => Coenzyme A + TG(14:0/18:3(6Z,9Z,12Z)/24:1(15Z)); catalyst: Diacylglycerol O-acyltransferase 1 (DGAT1)

Linked pathways:
Glycolysis via Dihydroxyacetone phosphate

References:
PMID 18238778, PMID 21873652, PMID 16214399, PMID 8944226, PMID 24549054, PMID 7772607, PMID 14702039, PMID 17974005

Pathway: De Novo Triacylglycerol Biosynthesis TG(14:0/18:3(6Z,9Z,12Z)/24:1(15Z)) (SMP0016640, PW017515)